A KEGG organism pathway
Organism: Ignatzschineria larvae (Prokaryotes > Bacteria > other Gammaproteobacteria > Ignatzschineria)
Genes are placed on KEGG's reference pathway by orthology. The organism may not use every step.
Only part of this genome's gene assignments is listed here. (part 2 of 4)

[Reaction sequence 16]
Step 4: [Glycine cleavage system H]-N6-octanoyl-L-lysine <=> Dihydrolipoylprotein. [Glycine cleavage system H]-N6-octanoyl-L-lysine + [Fe-S] cluster scaffold protein carrying a [4Fe-4S]2+ cluster + 2 S-Adenosyl-L-methionine + 2 Reduced [2Fe-2S] ferredoxin + 8 H+ <=> Dihydrolipoylprotein + [Fe-S] cluster scaffold protein + 2 Hydrogen sulfide + 4 Fe2+ + 2 L-Methionine + 2 5'-Deoxyadenosine + 2 Oxidized [2Fe-2S] ferredoxin (R12424, EC 2.8.1.8). Catalysed by lipoyl synthase: lipA.

[Reaction sequence 17 (genes listed for only part of it)]
Step 1: UDP <=> dUDP. Reaction R02018.
Step 2: dUDP <=> dUTP. ATP + dUDP <=> ADP + dUTP (R02331, EC 2.7.4.6). Catalysed by nucleoside-diphosphate kinase: ndk.
Step 3: dUTP <=> dUMP. dUTP + H2O <=> dUMP + Diphosphate (R02100, EC 3.6.1.23). Catalysed by dUTP diphosphatase: dut (WMO13_05710).
Step 4: dUMP <=> dTMP. Reaction R02101 or R06613.
Step 5: dTMP <=> dTDP. ATP + dTMP <=> ADP + dTDP (R02094, EC 2.7.4.9). Catalysed by dTMP kinase: tmk (WMO13_03210).
Step 6: dTDP <=> dTTP. ATP + dTDP <=> ADP + dTTP (R02093, EC 2.7.4.6). Catalysed by nucleoside-diphosphate kinase: ndk.

[Reaction sequence 18]
Step 1: 5-(2-Hydroxyethyl)-4-methylthiazole <=> 4-Methyl-5-(2-phosphooxyethyl)thiazole. ATP + 5-(2-Hydroxyethyl)-4-methylthiazole <=> ADP + 4-Methyl-5-(2-phosphooxyethyl)thiazole (R04448, EC 2.7.1.50). Catalysed by hydroxyethylthiazole kinase: thiM (WMO13_04450).
Step 2: New starting compound: 4-Amino-5-hydroxymethyl-2-methylpyrimidine <=> 4-Amino-2-methyl-5-(phosphooxymethyl)pyrimidine. ATP + 4-Amino-5-hydroxymethyl-2-methylpyrimidine <=> ADP + 4-Amino-2-methyl-5-(phosphooxymethyl)pyrimidine (R03471, EC 2.7.1.49). Catalysed by hydroxymethylpyrimidine/phosphomethylpyrimidine kinase: thiD (WMO13_04460).
Step 3: 4-Amino-2-methyl-5-(phosphooxymethyl)pyrimidine <=> 4-Amino-5-hydroxymethyl-2-methylpyrimidine diphosphate. ATP + 4-Amino-2-methyl-5-(phosphooxymethyl)pyrimidine <=> ADP + 4-Amino-5-hydroxymethyl-2-methylpyrimidine diphosphate (R04509, EC 2.7.4.7). Catalysed by hydroxymethylpyrimidine/phosphomethylpyrimidine kinase: thiD.
Step 4: 4-Amino-5-hydroxymethyl-2-methylpyrimidine diphosphate + 4-Methyl-5-(2-phosphooxyethyl)thiazole <=> Thiamin monophosphate. 4-Amino-5-hydroxymethyl-2-methylpyrimidine diphosphate + 4-Methyl-5-(2-phosphooxyethyl)thiazole <=> Diphosphate + Thiamin monophosphate (R03223, EC 2.5.1.3). Catalysed by thiamine-phosphate pyrophosphorylase: thiE (WMO13_04455).

[Reaction sequence 19]
Step 1: Chorismate <=> Prephenate (R01715, EC 5.4.99.5). Catalysed by chorismate mutase / prephenate dehydratase: pheA (WMO13_10320).
Step 2: Prephenate <=> Phenylpyruvate. Prephenate <=> Phenylpyruvate + H2O + CO2 (R01373, EC 4.2.1.51). Catalysed by chorismate mutase / prephenate dehydratase: pheA.
Step 3: Phenylpyruvate <=> L-Phenylalanine. L-Phenylalanine + 2-Oxoglutarate <=> Phenylpyruvate + L-Glutamate (R00694, EC 2.6.1.9). Catalysed by histidinol-phosphate aminotransferase: hisC (WMO13_03985).

[Reaction sequence 20 (genes listed for only part of it)]
Step 1: Oxaloacetate + Acetyl-CoA <=> Citrate. Reaction R00351.
Step 2: Citrate <=> Isocitrate. Citrate <=> cis-Aconitate + H2O (R01325, EC 4.2.1.3). Catalysed by aconitate hydratase A / 2-methylisocitrate dehydratase: acnA (WMO13_04990). Then: Isocitrate <=> cis-Aconitate + H2O (R01900, EC 4.2.1.3). Catalysed by aconitate hydratase A / 2-methylisocitrate dehydratase: acnA. Alternatively: Citrate <=> Isocitrate (R01324, EC 4.2.1.3). Catalysed by aconitate hydratase A / 2-methylisocitrate dehydratase: acnA.
Step 3: Isocitrate <=> 2-Oxoglutarate. Reaction R01899 then R00268 or R00267 or R00709.

[Reaction sequence 21 (genes listed for only part of it)]
Step 1: Pimeloyl-[acyl-carrier protein] <=> 8-Amino-7-oxononanoate. Reaction R10124.
Step 2: New starting compound: Pimeloyl-CoA <=> 8-Amino-7-oxononanoate. Reaction R03210.
Step 3: 8-Amino-7-oxononanoate <=> 7,8-Diaminononanoate. S-Adenosyl-L-methionine + 8-Amino-7-oxononanoate <=> S-Adenosyl-4-methylthio-2-oxobutanoate + 7,8-Diaminononanoate (R03231, EC 2.6.1.62). Catalysed by adenosylmethionine---8-amino-7-oxononanoate aminotransferase: bioA (WMO13_05065).
Step 4: 7,8-Diaminononanoate <=> Dethiobiotin. ATP + 7,8-Diaminononanoate + CO2 <=> ADP + Orthophosphate + Dethiobiotin (R03182, EC 6.3.3.3). Catalysed by dethiobiotin synthetase: bioD (WMO13_05050).
Step 5: Dethiobiotin <=> Biotin. Dethiobiotin + Sulfur donor + 2 S-Adenosyl-L-methionine + 2 e- + 2 H+ <=> Biotin + 2 L-Methionine + 2 5'-Deoxyadenosine (R01078, EC 2.8.1.6). Catalysed by biotin synthase: bioB (WMO13_06945).

[Reaction sequence 22]
Step 1: Phosphatidate <=> CDP-diacylglycerol. CTP + Phosphatidate <=> Diphosphate + CDP-diacylglycerol (R01799, EC 2.7.7.41). Catalysed by phosphatidate cytidylyltransferase: WMO13_02045.
Step 2: CDP-diacylglycerol <=> Phosphatidylserine. CDP-diacylglycerol + L-Serine <=> CMP + Phosphatidylserine (R01800, EC 2.7.8.8). Catalysed by CDP-diacylglycerol---serine O-phosphatidyltransferase: pssA (WMO13_05890).
Step 3: Phosphatidylserine <=> Phosphatidylethanolamine. Phosphatidylserine <=> Phosphatidylethanolamine + CO2 (R02055, EC 4.1.1.65). Catalysed by phosphatidylserine decarboxylase: asd (WMO13_06365).

[Reaction sequence 23]
Step 1: L-Serine <=> O-Acetyl-L-serine. L-Serine + Acetyl-CoA <=> O-Acetyl-L-serine + CoA (R00586, EC 2.3.1.30). Catalysed by serine O-acetyltransferase: epsC (WMO13_02015).
Step 2: O-Acetyl-L-serine + Hydrogen sulfide <=> L-Cysteine. O-Acetyl-L-serine + Hydrogen sulfide <=> L-Cysteine + Acetate (R00897, EC 2.5.1.47). Catalysed by cysteine synthase: cysK (WMO13_10220).

[Reaction sequence 24 (genes listed for only part of it)]
Step 1: IMP <=> N6-(1,2-Dicarboxyethyl)-AMP. Reaction R01135.
Step 2: N6-(1,2-Dicarboxyethyl)-AMP <=> AMP. N6-(1,2-Dicarboxyethyl)-AMP <=> Fumarate + AMP (R01083, EC 4.3.2.2). Catalysed by adenylosuccinate lyase: purB.
Step 3: AMP => ADP. Reaction R00127 or R00333.
Step 4: ADP <=> ATP. ATP + NDP <=> ADP + Nucleoside triphosphate (R00331, EC 2.7.4.6). Catalysed by nucleoside-diphosphate kinase: ndk.

[Reaction sequence 25]
Step 1: L-Glutamate <=> gamma-L-Glutamyl-L-cysteine. ATP + L-Glutamate + L-Cysteine <=> ADP + Orthophosphate + gamma-L-Glutamyl-L-cysteine (R00894, EC 6.3.2.2). Catalysed by glutamate---cysteine ligase: gshA (WMO13_04725).
Step 2: gamma-L-Glutamyl-L-cysteine <=> Glutathione. ATP + gamma-L-Glutamyl-L-cysteine + Glycine <=> ADP + Orthophosphate + Glutathione (R00497, EC 6.3.2.3). Catalysed by glutathione synthase: gshB (WMO13_02725).

[Reaction sequence 26 (genes listed for only part of it)]
Step 1: L-Glutamate <=> L-Glutamyl 5-phosphate. ATP + L-Glutamate <=> ADP + L-Glutamyl 5-phosphate (R00239, EC 2.7.2.11). Catalysed by glutamate 5-kinase: proB (WMO13_04590).
Step 2: L-Glutamyl 5-phosphate <=> L-Glutamate 5-semialdehyde. Reaction R03313.
Step 3: L-Glutamate 5-semialdehyde <=> (S)-1-Pyrroline-5-carboxylate. L-Glutamate 5-semialdehyde <=> (S)-1-Pyrroline-5-carboxylate + H2O (R03314). Non-enzymatic.
Step 4: (S)-1-Pyrroline-5-carboxylate <=> L-Proline. L-Proline + NADP+ <=> (S)-1-Pyrroline-5-carboxylate + NADPH + H+ (R01251, EC 1.5.1.2). Catalysed by pyrroline-5-carboxylate reductase: proC (WMO13_01425).

[Reaction sequence 27]
Step 1: L-Proline <=> (S)-1-Pyrroline-5-carboxylate. L-Proline + Quinone <=> (S)-1-Pyrroline-5-carboxylate + Hydroquinone (R01253, EC 1.5.5.2). Catalysed by RHH-type transcriptional regulator, proline utilization regulon repressor / proline dehydrogenase / delta 1-pyrroline-5-carboxylate dehydrogenase: putA (WMO13_04535).
Step 2: (S)-1-Pyrroline-5-carboxylate <=> L-Glutamate 5-semialdehyde. L-Glutamate 5-semialdehyde <=> (S)-1-Pyrroline-5-carboxylate + H2O (R03314). Non-enzymatic.
Step 3: L-Glutamate 5-semialdehyde <=> L-Glutamate. L-Glutamate 5-semialdehyde + NADP+ + H2O <=> L-Glutamate + NADPH + H+ (R13148, EC 1.2.1.88). Catalysed by RHH-type transcriptional regulator, proline utilization regulon repressor / proline dehydrogenase / delta 1-pyrroline-5-carboxylate dehydrogenase: putA.

[Reaction sequence 28 (genes listed for only part of it)]
Step 1: GTP <=> Formamidopyrimidine nucleoside triphosphate. Reaction R00428 (folE2), as in step 1 of reaction sequence 6.
Step 2: Formamidopyrimidine nucleoside triphosphate <=> 2,5-Diaminopyrimidine nucleoside triphosphate. Reaction R05046 (folE2), as in step 2 of reaction sequence 6.
Step 3: 2,5-Diaminopyrimidine nucleoside triphosphate <=> 2,5-Diamino-6-(5'-triphosphoryl-3',4'-trihydroxy-2'-oxopentyl)-amino-4-oxopyrimidine. Reaction R05048 (folE2), as in step 3 of reaction sequence 6.
Step 4: 2,5-Diamino-6-(5'-triphosphoryl-3',4'-trihydroxy-2'-oxopentyl)-amino-4-oxopyrimidine <=> 7,8-Dihydroneopterin 3'-triphosphate. Reaction R04639 (folE2), as in step 4 of reaction sequence 6.
Step 5: 7,8-Dihydroneopterin 3'-triphosphate <=> Dihydroneopterin phosphate. Reaction R04638.
Step 6: Dihydroneopterin phosphate <=> 7,8-Dihydroneopterin. Reaction R04621.
Step 7: 7,8-Dihydroneopterin <=> 6-(Hydroxymethyl)-7,8-dihydropterin. 7,8-Dihydroneopterin <=> Glycolaldehyde + 6-(Hydroxymethyl)-7,8-dihydropterin (R03504, EC 4.1.2.25). Catalysed by 7,8-dihydroneopterin aldolase/epimerase/oxygenase: folB (WMO13_10310).
Step 8: 6-(Hydroxymethyl)-7,8-dihydropterin <=> 6-Hydroxymethyl-7,8-dihydropterin diphosphate. ATP + 6-(Hydroxymethyl)-7,8-dihydropterin <=> AMP + 6-Hydroxymethyl-7,8-dihydropterin diphosphate (R03503, EC 2.7.6.3). Catalysed by 2-amino-4-hydroxy-6-hydroxymethyldihydropteridine diphosphokinase: folK (WMO13_09710).
Step 9: From the product of step 7: 6-(Hydroxymethyl)-7,8-dihydropterin <=> Dihydropteroate. 6-(Hydroxymethyl)-7,8-dihydropterin + 4-Aminobenzoate <=> Dihydropteroate + H2O (R03066, EC 2.5.1.15). Catalysed by dihydropteroate synthase: folP (WMO13_08920).
Step 10: From the product of step 8: 6-Hydroxymethyl-7,8-dihydropterin diphosphate <=> Dihydropteroate. 6-Hydroxymethyl-7,8-dihydropterin diphosphate + 4-Aminobenzoate <=> Diphosphate + Dihydropteroate (R03067, EC 2.5.1.15). Catalysed by dihydropteroate synthase: folP.
Step 11: Dihydropteroate <=> Dihydrofolate. ATP + Dihydropteroate + L-Glutamate <=> ADP + Orthophosphate + Dihydrofolate (R02237, EC 6.3.2.12, 6.3.2.17). Catalysed by dihydrofolate synthase / folylpolyglutamate synthase: folC (WMO13_02795).
Step 12: Dihydrofolate <=> Tetrahydrofolate. Tetrahydrofolate + NAD+ <=> Dihydrofolate + NADH + H+ (R00936, EC 1.5.1.3). Catalysed by dihydrofolate reductase: folA (WMO13_05895). Alternatively: Tetrahydrofolate + NADP+ <=> Dihydrofolate + NADPH + H+ (R00939, EC 1.5.1.3). Catalysed by dihydrofolate reductase: folA.

[Reaction sequence 29 (genes listed for only part of it)]
Step 1: Pyruvate <=> (S)-2-Acetolactate. (S)-2-Acetolactate + CO2 <=> 2 Pyruvate (R00226, EC 2.2.1.6). Catalysed by acetolactate synthase I/II/III large subunit: ilvB (WMO13_03440); acetolactate synthase I/III small subunit: ilvN (WMO13_03435).
Step 2: (S)-2-Acetolactate <=> 3-Hydroxy-3-methyl-2-oxobutanoic acid (R05071, EC 1.1.1.86). Catalysed by ketol-acid reductoisomerase: ilvC (WMO13_03430).
Step 3: 3-Hydroxy-3-methyl-2-oxobutanoic acid => (R)-2,3-Dihydroxy-3-methylbutanoate. (R)-2,3-Dihydroxy-3-methylbutanoate + NADP+ <=> 3-Hydroxy-3-methyl-2-oxobutanoic acid + NADPH + H+ (R04440, EC 1.1.1.86). Catalysed by ketol-acid reductoisomerase: ilvC.
- Alternative to steps 2-3: (S)-2-Acetolactate => (R)-2,3-Dihydroxy-3-methylbutanoate. (R)-2,3-Dihydroxy-3-methylbutanoate + NADP+ <=> (S)-2-Acetolactate + NADPH + H+ (R04439, EC 1.1.1.86). Catalysed by ketol-acid reductoisomerase: ilvC.
Step 4: (R)-2,3-Dihydroxy-3-methylbutanoate <=> 3-Methyl-2-oxobutanoic acid. (R)-2,3-Dihydroxy-3-methylbutanoate <=> 3-Methyl-2-oxobutanoic acid + H2O (R04441, EC 4.2.1.9). Catalysed by dihydroxy-acid dehydratase: ilvD (WMO13_03820).
Step 5: 3-Methyl-2-oxobutanoic acid <=> L-Valine. Reaction R01214.
Step 6: New starting compound: 2-Oxobutanoate <=> (S)-2-Aceto-2-hydroxybutanoate. Pyruvate + 2-Oxobutanoate <=> (S)-2-Aceto-2-hydroxybutanoate + CO2 (R08648, EC 2.2.1.6). Catalysed by acetolactate synthase I/II/III large subunit: ilvB; acetolactate synthase I/III small subunit: ilvN.
Step 7: (S)-2-Aceto-2-hydroxybutanoate <=> (R)-3-Hydroxy-3-methyl-2-oxopentanoate (R05069, EC 1.1.1.86). Catalysed by ketol-acid reductoisomerase: ilvC.
Step 8: (R)-3-Hydroxy-3-methyl-2-oxopentanoate => (R)-2,3-Dihydroxy-3-methylpentanoate. (R)-2,3-Dihydroxy-3-methylpentanoate + NADP+ <=> (R)-3-Hydroxy-3-methyl-2-oxopentanoate + NADPH + H+ (R05068, EC 1.1.1.86). Catalysed by ketol-acid reductoisomerase: ilvC.
Step 9: (R)-2,3-Dihydroxy-3-methylpentanoate <=> (S)-3-Methyl-2-oxopentanoic acid. (R)-2,3-Dihydroxy-3-methylpentanoate <=> (S)-3-Methyl-2-oxopentanoic acid + H2O (R05070, EC 4.2.1.9). Catalysed by dihydroxy-acid dehydratase: ilvD.
Step 10: (S)-3-Methyl-2-oxopentanoic acid <=> L-Isoleucine. Reaction R02199.

[Reaction sequence 30 (genes listed for only part of it)]
Step 1: 5-Phospho-alpha-D-ribose 1-diphosphate <=> 1-(5-Phospho-D-ribosyl)-ATP. 1-(5-Phospho-D-ribosyl)-ATP + Diphosphate <=> ATP + 5-Phospho-alpha-D-ribose 1-diphosphate (R01071, EC 2.4.2.17). Catalysed by ATP phosphoribosyltransferase: hisG (WMO13_03975).
Step 2: 1-(5-Phospho-D-ribosyl)-ATP <=> Phosphoribosyl-AMP. 1-(5-Phospho-D-ribosyl)-ATP + H2O <=> Phosphoribosyl-AMP + Diphosphate (R04035, EC 3.6.1.31). Catalysed by phosphoribosyl-AMP cyclohydrolase / phosphoribosyl-ATP pyrophosphohydrolase: hisIE (WMO13_04005).
Step 3: Phosphoribosyl-AMP <=> 5-(5-Phospho-D-ribosylaminoformimino)-1-(5-phosphoribosyl)-imidazole-4-carboxamide. Phosphoribosyl-AMP + H2O <=> 5-(5-Phospho-D-ribosylaminoformimino)-1-(5-phosphoribosyl)-imidazole-4-carboxamide (R04037, EC 3.5.4.19). Catalysed by phosphoribosyl-AMP cyclohydrolase / phosphoribosyl-ATP pyrophosphohydrolase: hisIE.
Step 4: 5-(5-Phospho-D-ribosylaminoformimino)-1-(5-phosphoribosyl)-imidazole-4-carboxamide <=> N-(5'-Phospho-D-1'-ribulosylformimino)-5-amino-1-(5''-phospho-D-ribosyl)-4-imidazolecarboxamide (R04640, EC 5.3.1.16). Catalysed by phosphoribosylformimino-5-aminoimidazole carboxamide ribotide isomerase: hisA (WMO13_03995).
Step 5: N-(5'-Phospho-D-1'-ribulosylformimino)-5-amino-1-(5''-phospho-D-ribosyl)-4-imidazolecarboxamide <=> D-erythro-1-(Imidazol-4-yl)glycerol 3-phosphate. Reaction R04558.
Step 6: D-erythro-1-(Imidazol-4-yl)glycerol 3-phosphate <=> 3-(Imidazol-4-yl)-2-oxopropyl phosphate. D-erythro-1-(Imidazol-4-yl)glycerol 3-phosphate <=> 3-(Imidazol-4-yl)-2-oxopropyl phosphate + H2O (R03457, EC 4.2.1.19). Catalysed by imidazoleglycerol-phosphate dehydratase / histidinol-phosphatase: hisB (WMO13_03990).
Step 7: 3-(Imidazol-4-yl)-2-oxopropyl phosphate <=> L-Histidinol phosphate. L-Histidinol phosphate + 2-Oxoglutarate <=> 3-(Imidazol-4-yl)-2-oxopropyl phosphate + L-Glutamate (R03243, EC 2.6.1.9). Catalysed by histidinol-phosphate aminotransferase: hisC.
Step 8: L-Histidinol phosphate <=> L-Histidinol. L-Histidinol phosphate + H2O <=> L-Histidinol + Orthophosphate (R03013, EC 3.1.3.15). Catalysed by imidazoleglycerol-phosphate dehydratase / histidinol-phosphatase: hisB.
Step 9: L-Histidinol <=> L-Histidinal. L-Histidinol + NAD+ <=> L-Histidinal + NADH + H+ (R03012, EC 1.1.1.23). Catalysed by histidinol dehydrogenase: hisD (WMO13_03980).
Step 10: L-Histidinal <=> L-Histidine. L-Histidinal + H2O + NAD+ <=> L-Histidine + NADH + H+ (R01163, EC 1.1.1.23). Catalysed by histidinol dehydrogenase: hisD.

[Reaction sequence 31 (genes listed for only part of it)]
Step 1: L-Glutamate <=> L-Glutamyl-tRNA(Glu). tRNA(Glu) + L-Glutamate + ATP <=> L-Glutamyl-tRNA(Glu) + Diphosphate + AMP (R05578, EC 6.1.1.17). Catalysed by glutamyl-tRNA synthetase: gltX (WMO13_08635).
Step 2: L-Glutamyl-tRNA(Glu) <=> (S)-4-Amino-5-oxopentanoate. L-Glutamyl-tRNA(Glu) + NADPH + H+ <=> (S)-4-Amino-5-oxopentanoate + tRNA(Glu) + NADP+ (R04109, EC 1.2.1.70). Catalysed by glutamyl-tRNA reductase: hemA (WMO13_10500).
Step 3: (S)-4-Amino-5-oxopentanoate <=> 5-Aminolevulinate. 5-Aminolevulinate <=> (S)-4-Amino-5-oxopentanoate (R02272, EC 5.4.3.8). Catalysed by glutamate-1-semialdehyde 2,1-aminomutase: hemL (WMO13_02300).
Step 4: 5-Aminolevulinate <=> Porphobilinogen. 2 5-Aminolevulinate <=> Porphobilinogen + 2 H2O (R00036, EC 4.2.1.24). Catalysed by porphobilinogen synthase: hemB (WMO13_07905).
Step 5: Porphobilinogen <=> Hydroxymethylbilane. 4 Porphobilinogen + H2O <=> Hydroxymethylbilane + 4 Ammonia (R00084, EC 2.5.1.61). Catalysed by hydroxymethylbilane synthase: hemC (WMO13_09085).
Step 6: Hydroxymethylbilane <=> Uroporphyrinogen III. Reaction R03165.
Step 7: Uroporphyrinogen III <=> Coproporphyrinogen III. Uroporphyrinogen III <=> Coproporphyrinogen III + 4 CO2 (R03197, EC 4.1.1.37). Catalysed by uroporphyrinogen decarboxylase: hemE (WMO13_00410).
Step 8: Coproporphyrinogen III <=> Protoporphyrinogen IX. Coproporphyrinogen III + 2 S-Adenosyl-L-methionine <=> Protoporphyrinogen IX + 2 CO2 + 2 L-Methionine + 2 5'-Deoxyadenosine (R06895, EC 1.3.98.3). Catalysed by oxygen-independent coproporphyrinogen III oxidase: hemN (WMO13_09510).
Step 9: Protoporphyrinogen IX <=> Protoporphyrin. Protoporphyrinogen IX + 3 Acceptor <=> Protoporphyrin + 3 Reduced acceptor (R12605, EC 1.3.99.-). Catalysed by protoporphyrinogen IX oxidase: hemJ (WMO13_05660).
Step 10: Protoporphyrin <=> Heme. Protoporphyrin + Fe2+ <=> Heme + 2 H+ (R00310, EC 4.98.1.1). Catalysed by protoporphyrin/coproporphyrin ferrochelatase: hemH (WMO13_03270).

[Reaction sequence 32 (genes listed for only part of it)]
Step 1: D-Glyceraldehyde 3-phosphate + Pyruvate <=> 1-Deoxy-D-xylulose 5-phosphate. Pyruvate + D-Glyceraldehyde 3-phosphate <=> 1-Deoxy-D-xylulose 5-phosphate + CO2 (R05636, EC 2.2.1.7). Catalysed by 1-deoxy-D-xylulose-5-phosphate synthase: dxs (WMO13_08065).
Step 2: 1-Deoxy-D-xylulose 5-phosphate <=> 2-C-Methyl-D-erythritol 4-phosphate. 2-C-Methyl-D-erythritol 4-phosphate + NADP+ <=> 1-Deoxy-D-xylulose 5-phosphate + NADPH + H+ (R05688, EC 1.1.1.267). Catalysed by 1-deoxy-D-xylulose-5-phosphate reductoisomerase: dxr (WMO13_02050).
Step 3: 2-C-Methyl-D-erythritol 4-phosphate <=> 4-(Cytidine 5'-diphospho)-2-C-methyl-D-erythritol. 2-C-Methyl-D-erythritol 4-phosphate + CTP <=> 4-(Cytidine 5'-diphospho)-2-C-methyl-D-erythritol + Diphosphate (R05633, EC 2.7.7.60). Catalysed by 2-C-methyl-D-erythritol 4-phosphate cytidylyltransferase: ispD (WMO13_09060).
Step 4: 4-(Cytidine 5'-diphospho)-2-C-methyl-D-erythritol <=> 2-Phospho-4-(cytidine 5'-diphospho)-2-C-methyl-D-erythritol. 4-(Cytidine 5'-diphospho)-2-C-methyl-D-erythritol + ATP <=> 2-Phospho-4-(cytidine 5'-diphospho)-2-C-methyl-D-erythritol + ADP (R05634, EC 2.7.1.148). Catalysed by 4-diphosphocytidyl-2-C-methyl-D-erythritol kinase: ispE (WMO13_06130).
Step 5: 2-Phospho-4-(cytidine 5'-diphospho)-2-C-methyl-D-erythritol <=> 2-C-Methyl-D-erythritol 2,4-cyclodiphosphate. 2-Phospho-4-(cytidine 5'-diphospho)-2-C-methyl-D-erythritol <=> 2-C-Methyl-D-erythritol 2,4-cyclodiphosphate + CMP (R05637, EC 4.6.1.12). Catalysed by 2-C-methyl-D-erythritol 2,4-cyclodiphosphate synthase: ispF (WMO13_09055).
Step 6: 2-C-Methyl-D-erythritol 2,4-cyclodiphosphate <=> 1-Hydroxy-2-methyl-2-butenyl 4-diphosphate. 2-C-Methyl-D-erythritol 2,4-cyclodiphosphate + 2 Reduced ferredoxin <=> 1-Hydroxy-2-methyl-2-butenyl 4-diphosphate + H2O + 2 Oxidized ferredoxin (R08689, EC 1.17.7.1). Catalysed by (E)-4-hydroxy-3-methylbut-2-enyl-diphosphate synthase: ispG (WMO13_05655). Alternatively: 1-Hydroxy-2-methyl-2-butenyl 4-diphosphate + H2O + Oxidized flavodoxin <=> 2-C-Methyl-D-erythritol 2,4-cyclodiphosphate + Reduced flavodoxin (R10859, EC 1.17.7.3). Catalysed by (E)-4-hydroxy-3-methylbut-2-enyl-diphosphate synthase: ispG.
Step 7: 1-Hydroxy-2-methyl-2-butenyl 4-diphosphate <=> Isopentenyl diphosphate. 1-Hydroxy-2-methyl-2-butenyl 4-diphosphate + 2 Reduced ferredoxin + 2 H+ <=> Isopentenyl diphosphate + 2 Oxidized ferredoxin + H2O (R05884, EC 1.17.7.4). Catalysed by 4-hydroxy-3-methylbut-2-en-1-yl diphosphate reductase: ispH (WMO13_01200).
Step 8: Isopentenyl diphosphate <=> Dimethylallyl diphosphate. Reaction R01123.

[Reaction sequence 33 (genes listed for only part of it)]
Step 1: UDP-N-acetyl-alpha-D-glucosamine <=> UDP-3-O-(3-hydroxytetradecanoyl)-N-acetylglucosamine. (3R)-3-Hydroxytetradecanoyl-[acyl-carrier protein] + UDP-N-acetyl-alpha-D-glucosamine <=> Acyl-carrier protein + UDP-3-O-(3-hydroxytetradecanoyl)-N-acetylglucosamine (R04567, EC 2.3.1.129). Catalysed by UDP-N-acetylglucosamine acyltransferase: lpxA (WMO13_02080).
Step 2: UDP-3-O-(3-hydroxytetradecanoyl)-N-acetylglucosamine <=> UDP-3-O-(3-hydroxytetradecanoyl)-D-glucosamine. UDP-3-O-(3-hydroxytetradecanoyl)-N-acetylglucosamine + H2O <=> UDP-3-O-(3-hydroxytetradecanoyl)-D-glucosamine + Acetate (R04587, EC 3.5.1.108). Catalysed by UDP-3-O-[3-hydroxymyristoyl] N-acetylglucosamine deacetylase: lpxC (WMO13_01990).
Step 3: UDP-3-O-(3-hydroxytetradecanoyl)-D-glucosamine <=> UDP-2,3-bis(3-hydroxytetradecanoyl)glucosamine. UDP-3-O-(3-hydroxytetradecanoyl)-D-glucosamine + (3R)-3-Hydroxytetradecanoyl-[acyl-carrier protein] <=> UDP-2,3-bis(3-hydroxytetradecanoyl)glucosamine + Acyl-carrier protein (R04550, EC 2.3.1.191). Catalysed by UDP-3-O-[3-hydroxymyristoyl] glucosamine N-acyltransferase: lpxD (WMO13_02070).
Step 4: UDP-2,3-bis(3-hydroxytetradecanoyl)glucosamine <=> Lipid X. Reaction R04549.
Step 5: UDP-2,3-bis(3-hydroxytetradecanoyl)glucosamine + Lipid X <=> Lipid A disaccharide. UDP-2,3-bis(3-hydroxytetradecanoyl)glucosamine + Lipid X <=> UDP + Lipid A disaccharide (R04606, EC 2.4.1.182). Catalysed by lipid-A-disaccharide synthase: lpxB (WMO13_02085).
Step 6: Lipid A disaccharide <=> 2,3,2'3'-Tetrakis(3-hydroxytetradecanoyl)-D-glucosaminyl-1,6-beta-D-glucosamine 1,4'-bisphosphate. ATP + Lipid A disaccharide <=> ADP + 2,3,2'3'-Tetrakis(3-hydroxytetradecanoyl)-D-glucosaminyl-1,6-beta-D-glucosamine 1,4'-bisphosphate (R04657, EC 2.7.1.130). Catalysed by tetraacyldisaccharide 4'-kinase: lpxK (WMO13_05580).
Step 7: 2,3,2'3'-Tetrakis(3-hydroxytetradecanoyl)-D-glucosaminyl-1,6-beta-D-glucosamine 1,4'-bisphosphate <=> 3-Deoxy-D-manno-octulosonyl-lipid IV(A). Reaction R04658.
Step 8: 3-Deoxy-D-manno-octulosonyl-lipid IV(A) <=> KDO2-lipid IVA. Reaction R05074.
Step 9: KDO2-lipid IVA <=> Lauroyl-KDO2-lipid IV(A). Dodecanoyl-[acyl-carrier protein] + KDO2-lipid IVA <=> Lauroyl-KDO2-lipid IV(A) + Acyl-carrier protein (R05146, EC 2.3.1.241). Catalysed by Kdo2-lipid IVA lauroyltransferase/acyltransferase: lpxL (WMO13_02350).
Step 10: Lauroyl-KDO2-lipid IV(A) <=> KDO2-lipid A. Reaction R05075.

[Reaction sequence 34 (genes listed for only part of it)]
Step 1: Chorismate <=> 4-Hydroxybenzoate. Reaction R01302.
Step 2: 4-Hydroxybenzoate + all-trans-Polyprenyl diphosphate <=> 4-Hydroxy-3-polyprenylbenzoate. all-trans-Polyprenyl diphosphate + 4-Hydroxybenzoate <=> 4-Hydroxy-3-polyprenylbenzoate + Diphosphate (R05000, EC 2.5.1.39). Catalysed by 4-hydroxybenzoate polyprenyltransferase: ubiA (WMO13_09360).
Step 3: 4-Hydroxy-3-polyprenylbenzoate <=> 2-Polyprenylphenol. 2-Polyprenylphenol + CO2 <=> 4-Hydroxy-3-polyprenylbenzoate (R04985, EC 4.1.1.98). Catalysed by 4-hydroxy-3-polyprenylbenzoate decarboxylase: ubiD (WMO13_10490).
Step 4: 2-Polyprenylphenol <=> 2-Polyprenyl-6-hydroxyphenol. Reaction R08768.
Step 5: 2-Polyprenyl-6-hydroxyphenol <=> 2-Polyprenyl-6-methoxyphenol. 2-Polyprenyl-6-hydroxyphenol + S-Adenosyl-L-methionine <=> 2-Polyprenyl-6-methoxyphenol + S-Adenosyl-L-homocysteine (R08769, EC 2.1.1.222). Catalysed by 2-polyprenyl-6-hydroxyphenyl methylase / 3-demethylubiquinone-9 3-methyltransferase: ubiG (WMO13_02780).
Step 6: 2-Polyprenyl-6-methoxyphenol <=> 2-Methoxy-6-all-trans-polyprenyl-1,4-benzoquinol. 2-Polyprenyl-6-methoxyphenol + Oxygen <=> 2-Methoxy-6-all-trans-polyprenyl-1,4-benzoquinol + H2O (R12658, EC 1.14.13.-). Catalysed by 2-octaprenyl-6-methoxyphenol hydroxylase: WMO13_08380.
Step 7: 2-Methoxy-6-all-trans-polyprenyl-1,4-benzoquinol <=> 5-Methoxy-2-methyl-3-(all-trans-polyprenyl)benzene-1,4-diol. S-Adenosyl-L-methionine + 2-Methoxy-6-all-trans-polyprenyl-1,4-benzoquinol <=> S-Adenosyl-L-homocysteine + 5-Methoxy-2-methyl-3-(all-trans-polyprenyl)benzene-1,4-diol (R09737, EC 2.1.1.201). Catalysed by demethylmenaquinone methyltransferase / 2-methoxy-6-polyprenyl-1,4-benzoquinol methylase: ubiE (WMO13_01655).
Step 8: 5-Methoxy-2-methyl-3-(all-trans-polyprenyl)benzene-1,4-diol <=> 3-Demethylubiquinol. Reaction R12067.
Step 9: 3-Demethylubiquinol <=> Ubiquinol. S-Adenosyl-L-methionine + 3-Demethylubiquinol <=> S-Adenosyl-L-homocysteine + Ubiquinol (R12657, EC 2.1.1.64). Catalysed by 2-polyprenyl-6-hydroxyphenyl methylase / 3-demethylubiquinone-9 3-methyltransferase: ubiG.

[Reaction sequence 35 (genes listed for only part of it)]
Step 1: Malonyl-[acyl-carrier protein] <=> Malonyl-[acp] methyl ester. Reaction R09543.
Step 2: Malonyl-[acp] methyl ester <=> 3-Ketoglutaryl-[acp] methyl ester. Malonyl-[acp] methyl ester + Malonyl-[acyl-carrier protein] <=> 3-Ketoglutaryl-[acp] methyl ester + CO2 + Acyl-carrier protein (R10115, EC 2.3.1.179, 2.3.1.41). Catalysed by 3-oxoacyl-[acyl-carrier-protein] synthase I: fabB; 3-oxoacyl-[acyl-carrier-protein] synthase II: fabF.
Step 3: 3-Ketoglutaryl-[acp] methyl ester <=> 3-Hydroxyglutaryl-[acp] methyl ester. 3-Ketoglutaryl-[acp] methyl ester + NADPH + H+ <=> 3-Hydroxyglutaryl-[acp] methyl ester + NADP+ (R10116, EC 1.1.1.100). Catalysed by 3-oxoacyl-[acyl-carrier protein] reductase: fabG.
Step 4: 3-Hydroxyglutaryl-[acp] methyl ester <=> Enoylglutaryl-[acp] methyl ester. 3-Hydroxyglutaryl-[acp] methyl ester <=> Enoylglutaryl-[acp] methyl ester + H2O (R10117, EC 4.2.1.59). Catalysed by 3-hydroxyacyl-[acyl-carrier-protein] dehydratase: fabZ.
Step 5: Enoylglutaryl-[acp] methyl ester <=> Glutaryl-[acp] methyl ester. Reaction R10118.
Step 6: Glutaryl-[acp] methyl ester <=> 3-Ketopimeloyl-[acp] methyl ester. Glutaryl-[acp] methyl ester + Malonyl-[acyl-carrier protein] <=> 3-Ketopimeloyl-[acp] methyl ester + CO2 + Acyl-carrier protein (R10119, EC 2.3.1.179, 2.3.1.41). Catalysed by 3-oxoacyl-[acyl-carrier-protein] synthase I: fabB; 3-oxoacyl-[acyl-carrier-protein] synthase II: fabF.
Step 7: 3-Ketopimeloyl-[acp] methyl ester <=> 3-Hydroxypimeloyl-[acp] methyl ester. 3-Ketopimeloyl-[acp] methyl ester + NADPH + H+ <=> 3-Hydroxypimeloyl-[acp] methyl ester + NADP+ (R10120, EC 1.1.1.100). Catalysed by 3-oxoacyl-[acyl-carrier protein] reductase: fabG.
Step 8: 3-Hydroxypimeloyl-[acp] methyl ester <=> Enoylpimeloyl-[acp] methyl ester. 3-Hydroxypimeloyl-[acp] methyl ester <=> Enoylpimeloyl-[acp] methyl ester + H2O (R10121, EC 4.2.1.59). Catalysed by 3-hydroxyacyl-[acyl-carrier-protein] dehydratase: fabZ.
Step 9: Enoylpimeloyl-[acp] methyl ester <=> Pimeloyl-[acyl-carrier protein] methyl ester. Reaction R10122.
Step 10: Pimeloyl-[acyl-carrier protein] methyl ester <=> Pimeloyl-[acyl-carrier protein]. Reaction R09725.

[Reaction sequence 36 (genes listed for only part of it)]
Step 1: ADP <=> dADP. Reaction R02017.
Step 2: dADP <=> dATP. ATP + dADP <=> ADP + dATP (R01137, EC 2.7.4.6). Catalysed by nucleoside-diphosphate kinase: ndk.
Step 3: New starting compound: GDP <=> dGDP. Reaction R02019.
Step 4: dGDP <=> dGTP. ATP + dGDP <=> ADP + dGTP (R01857, EC 2.7.4.6). Catalysed by nucleoside-diphosphate kinase: ndk.
Step 5: New starting compound: CDP <=> dCDP. Reaction R02024.
Step 6: dCDP <=> dCTP. ATP + dCDP <=> ADP + dCTP (R02326, EC 2.7.4.6). Catalysed by nucleoside-diphosphate kinase: ndk.
Step 7: New starting compound: UDP <=> dUDP. Reaction R02018.
Step 8: dUDP <=> dUTP. Reaction R02331 (ndk), as in step 2 of reaction sequence 17.

[Reaction sequence 37 (genes listed for only part of it)]
Step 1: AMP <=> IMP. Reaction R00181.
Step 2: IMP <=> Inosine. IMP + H2O <=> Inosine + Orthophosphate (R01126, EC 3.1.3.5). Catalysed by 5'-nucleotidase / UDP-sugar diphosphatase: WMO13_05935.
Step 3: From the substrate of step 1: AMP <=> Adenosine. AMP + H2O <=> Adenosine + Orthophosphate (R00183, EC 3.1.3.5). Catalysed by 5'-nucleotidase / UDP-sugar diphosphatase: WMO13_05935.
Step 4: Adenosine <=> Inosine. Adenosine + H2O <=> Inosine + Ammonia (R01560, EC 3.5.4.4). Catalysed by purine-nucleoside/S-methyl-5'-thioadenosine phosphorylase / adenosine deaminase: pgeF (WMO13_05150).
Step 5: Inosine <=> Hypoxanthine. Inosine + Orthophosphate <=> Hypoxanthine + alpha-D-Ribose 1-phosphate (R01863, EC 2.4.2.1). Catalysed by purine-nucleoside phosphorylase: WMO13_04030; purine-nucleoside phosphorylase: deoD (WMO13_06830); purine-nucleoside/S-methyl-5'-thioadenosine phosphorylase / adenosine deaminase: pgeF.
Step 6: Hypoxanthine <=> Xanthine. Reaction R01768 or R01769.
Step 7: Xanthine <=> Urate. Reaction R02103 or R02107.

[Reaction sequence 38 (genes listed for only part of it)]
Step 1: L-Glutamate <=> 4-Aminobutanoate. Reaction R00261.
Step 2: 4-Aminobutanoate <=> Succinate semialdehyde. 4-Aminobutanoate + 2-Oxoglutarate <=> Succinate semialdehyde + L-Glutamate (R01648, EC 2.6.1.19). Catalysed by 4-aminobutyrate aminotransferase / (S)-3-amino-2-methylpropionate transaminase / 5-aminovalerate transaminase: WMO13_05435.

Name of this pathway: Metabolic pathways - Ignatzschineria larvae
KEGG pathway ilv01100
